Organism: Neisseria mucosa ATCC 25996
Category: Metabolite Pathway / Metabolic
Propagated by homology from SMP0002091

Summary
Methylglyoxal, also known as pyruvaldehyde, is a cytotoxic compound derived from pyruvic acid. In E. coli, there are at least eight pathways that are responsible for the detoxification of methylglyoxal. The first reaction in this pathway is the reversible reduction of pyruvaldehyde to hydroxyacetone, along with the cofactor NADPH, catalyzed by an uncharacterized protein encoded by the yghZ gene, now known to be L-glyceraldehyde 3-phosphate reductase. Following this, hydroxyacetone is oxidized into (S)-propane-1,2-diol by the glycerol dehydrogenase enzyme, using NAD as a cofactor. Finally, (S)-propane-1,2-diol is transported into the periplasmic space.

Pathway: Methylglyoxal Degradation III (SMP0532237)